One subsystem of output_orthofinder_from_HS (PaulineGHG/aucomana), a genome-scale metabolic model of an organism or community that the file does not name: 3 reactions and 3 genes.

- S-adenosyl-L-homocysteine + H2O → S-ribosyl-L-homocysteine + adenine in the cytosol. MTA/SAH nucleosidase, encoded by ECIAI1_0158.
- S-ribosyl-L-homocysteine → L-homocysteine + autoinducer 2 in the cytosol. S-Ribosylhomocysteinase (LuxS), encoded by ECIAI1_2782.
- O-succinyl-L-homoserine + L-cysteine ⇌ L-cystathionine + H+ + succinate in the cytosol. O-succinylhomoserine (thiol)-lyase, encoded by ECIAI1_4148.

Subsystem: L-cysteine biosynthesis VI (reverse transsulfuration)